Pathway: Quorum sensing - Polaribacter sp. ALD11
KEGG pathway poa02024
Organism: Polaribacter sp. ALD11 (Prokaryotes > Bacteria > Bacteroidota > Polaribacter)
Genes are placed on KEGG's reference pathway by orthology. The organism may not use every step.
Only part of this genome's gene assignments is listed here.
Class: Cellular Processes > Cellular community - prokaryotes

Quorum sensing (QS) is a regulatory system that allows bacteria to share information about cell density and adjust gene expression accordingly. All QS bacteria produce and release chemical signal molecules called autoinducers (AIs) that increase in concentration as a function of cell density. The most commonly studied AIs belong to one of the following three categories: acylated homoserine lactones, also referred to as AI-1, used by Gram-negative bacteria; peptide signals, used by Gram-positive bacteria; and AI-2, used by both Gram-negative and Gram-positive bacteria. QS can be divided into at least 4 steps: production of AIs by the bacterial cell; release of AIs, either actively or passively, into the surrounding environment; recognition of AIs by specific receptors; and leading to changes in gene regulation once they exceed a threshold concentration. The processes controlled by QS include virulence, competence, conjugation, antibiotic production, motility, sporulation, and biofilm formation.

[Genes]
CW731_14475: anthranilate synthase component I [K01657; EC 4.1.3.27]
CW731_14480: aminodeoxychorismate/anthranilate synthase component II [K01658; EC 4.1.3.27]
CW731_01170: long-chain fatty acid--CoA ligase [K01897; EC 6.2.1.3]
CW731_08375: long-chain fatty acid--CoA ligase [K01897; EC 6.2.1.3]
secA (CW731_04355): preprotein translocase subunit SecA [K03070; EC 7.4.2.8]
secG (CW731_12910): preprotein translocase subunit SecG [K03075]
CW731_04115: signal recognition particle protein [K03106; EC 3.6.5.4]
CW731_05970: signal recognition particle-docking protein FtsY [K03110]
yajC (CW731_01110): preprotein translocase subunit YajC [K03210]
ribD (CW731_15470): bifunctional diaminohydroxyphosphoribosylaminopyrimidine deaminase/5-amino-6-(5-phosphoribosylamino)uracil reductase RibD [K11752; EC 3.5.4.26, 1.1.1.193]
CW731_10620: MBL fold metallo-hydrolase [K13075; EC 3.1.1.81]
